De Novo Triacylglycerol Biosynthesis TG(14:0/18:2(9Z,12Z)/18:3(9Z,12Z,15Z)) (SMP0085545, PW086564)

Organism: Caenorhabditis elegans
Category: Metabolite Pathway / Metabolic

Summary:
A triglyceride (TG, triacylglycerol, TAG, or triacylglyceride) is an ester derived from glycerol and three fatty acids. Triglycerides are the main constituents of body fat in humans and other animals, as well as vegetable fat (Wikipedia). De novo biosynthesis of triglycerides is also known as the phosphatidic acid pathway. All membrane-localized enzymes are coloured dark green in the image. First, dihydroxyacetone phosphate (or glycerone phosphate) from glycolysis is used by the cytoplasmic enzyme glycerol-3-phosphate dehydrogenase [NAD(+)] to synthesize sn-glycerol 3-phosphate. Second, the mitochondrial outer membrane enzyme glycerol-3-phosphate acyltransferase esterifies an acyl-group to the sn-1 position of sn-glycerol 3-phosphate to form 1-acyl-sn-glycerol 3-phosphate (lysophosphatidic acid or LPA). The next three steps are localized to the endoplasmic reticulum membrane. The enzyme 1-acyl-sn-glycerol-3-phosphate acyltransferase converts LPA into phosphatidic acid (1,2-diacyl-sn-glycerol 3-phosphate) by esterifying an acyl-group to the sn-2 position of the glycerol backbone. Next, phosphatidate phosphatase catalyzes the conversion of phosphatidic acid into diacylglycerol. Last, the enzyme diacylglycerol O-acyltransferase synthesizes triacylglycerol from diacylglycerol and a fatty acyl-CoA.

Proteins:
Probable glycerol-3-phosphate dehydrogenase 2 (gpdh-2, P34517); O-acyltransferase (mboa-2, Q9NCE1); LiPIN (Mammalian lipodystrophy associated) homolog (lpin-1, Q9XXT5); Putative 1-acyl-sn-glycerol-3-phosphate acyltransferase acl-1 (acl-1, Q93841); Probable glycerol-3-phosphate acyltransferase, mitochondrial (acl-6, Q22949)

Metabolites:
Coenzyme A; DG(14:0/18:2(9Z,12Z)/0:0); Dihydroxyacetone phosphate; Glycerol 3-phosphate; Hydrogen Ion; LPA(14:0/0:0); Linoleoyl-CoA; NAD; NADH; PA(14:0/18:2(9Z,12Z)); Phosphate; TG(14:0/18:2(9Z,12Z)/18:3(9Z,12Z,15Z)); Tetradecanoyl-CoA; Water; alpha-Linolenoyl-CoA

Reactions and transport:
1. NADH + Dihydroxyacetone phosphate + Hydrogen Ion => NAD + Glycerol 3-phosphate; enzyme: Glycerol-3-phosphate dehydrogenase [NAD(+)], cytoplasmic (gpdh-2)
2. Tetradecanoyl-CoA + Glycerol 3-phosphate => Coenzyme A + LPA(14:0/0:0); enzyme: Probable glycerol-3-phosphate acyltransferase, mitochondrial (acl-6)
3. Transport: LPA(14:0/0:0) [Mitochondrial Outer Membrane] => LPA(14:0/0:0) [Endoplasmic Reticulum Membrane]
4. Linoleoyl-CoA + LPA(14:0/0:0) => Coenzyme A + PA(14:0/18:2(9Z,12Z)); enzyme: Putative 1-acyl-sn-glycerol-3-phosphate acyltransferase acl-1 (acl-1)
5. Water + PA(14:0/18:2(9Z,12Z)) => DG(14:0/18:2(9Z,12Z)/0:0) + Phosphate; enzyme: LiPIN (Mammalian lipodystrophy associated) homolog (lpin-1)
6. alpha-Linolenoyl-CoA + DG(14:0/18:2(9Z,12Z)/0:0) => Coenzyme A + TG(14:0/18:2(9Z,12Z)/18:3(9Z,12Z,15Z)); enzyme: O-acyltransferase (mboa-2)

Linked pathways:
Glycolysis via Dihydroxyacetone phosphate

References:
PMID 8944226, PMID 28978773, PMID 26121959, PMID 7906398, PMID 9851916, PMID 11171173